230658.4 (emmamglass/ProbioticsAndWomensHealth): Terpenoid backbone biosynthesis
Organism: Paraeggerthella hongkongensis
10 reactions and 8 genes.
The model file names no subsystems; reactions are grouped by the subsystem or pathway that their identifiers have in BiGG, VMH, KEGG or MetaCyc, so a group may be only a fragment of its pathway.
The model names genes by KEGG entries, such as gpa:GPA_07220. These are probably homologs, not this organism's own genes.

reaction | equation | compartment | EC | gene rule | PMID
2-C-methyl-D-erythritol 2,4-cyclodiphosphate synthase | CMP + 2-C-methyl-D-erythritol2-4-cyclodiphosphate => 2-phospho-4--cytidine5-diphospho-2-C-methyl-D-erythritol | cytosol | 4.6.1.12 | gpa:GPA_07220 | -
Cdp-Me Kinase | 4--cytidine5-diphospho-2-C-methyl-D-erythritol + ATP <=> ADP + H+ + 2-phospho-4--cytidine5-diphospho-2-C-methyl-D-erythritol | cytosol | 2.7.1.148 | ele:Elen_0089 | -
(E)-4-hydroxy-3-methylbut-2-en-1-yl-diphosphate:oxidized ferredoxin | 2 H+ + 2-C-methyl-D-erythritol2-4-cyclodiphosphate + 2 Reducedferredoxin <=> H2O + 1-Hydroxy-2-methyl-2-butenyl 4-diphosphate + 2 Oxidizedferredoxin | cytosol | 1.17.7.1 | ele:Elen_2465 | -
(E)-4-hydroxy-3-methylbut-2-en-1-yl diphosphate reductase | 1-Hydroxy-2-methyl-2-butenyl 4-diphosphate + NADH + H+ => DMAPP + H2O + NAD | cytosol | 1.17.1.2 | ele:Elen_1335 or mtho:MOTHE_c13140 | -
(2E,6E)-farnesyl diphosphate synthetase | Isopentenyldiphosphate + DMAPP => PPi + H+ + Geranyldiphosphate | cytosol | 2.5.1.1 | ele:Elen_0577 | -
(2E,6E)-farnesyl diphosphate synthase | Geranyldiphosphate + Isopentenyldiphosphate => Farnesyldiphosphate + PPi + H+ | cytosol | 2.5.1.10 | ele:Elen_0577 | -
Trans,Trans-Farnesyl-Diphosphate:Isopentenyl-Diphosphate Farnesyltranstransferase | Isopentenyldiphosphate + Farnesyldiphosphate => Geranylgeranyl diphosphate + PPi + H+ | cytosol | 2.5.1.29 | ele:Elen_0577 | -
(E)-4-hydroxy-3-methylbut-2-en-1-yl diphosphate reductase | NADPH + H+ + 1-Hydroxy-2-methyl-2-butenyl 4-diphosphate => Isopentenyldiphosphate + H2O + NADP | cytosol | 1.17.1.2 | ele:Elen_1335 or mtho:MOTHE_c13140 | -
Di-Trans,Poly-Cis-Decaprenyl-Diphosphate:Isopentenyl-Diphosphate | trans,trans,cis-Geranylgeranyl diphosphate + 7 Isopentenyldiphosphate => 7 PPi + 7 H+ + Bactoprenyl diphosphate | cytosol | 2.5.1.31 | ele:Elen_2471 | -
1-Deoxy-D-xylulose-5-phosphate isomeroreductase | 2-C-methyl-D-erythritol4-phosphate + NADP <=> NADPH + H+ + 1-deoxy-D-xylulose5-phosphate | cytosol | 1.1.1.267 | eyy:EGYY_06740 | -